One subsystem of Rhodopseudomonas_palustris_CGA009 (jacksoncomes/CGA009_PHA_Modeling), a genome-scale metabolic model of Rhodopseudomonas palustris CGA009: 6 reactions and 8 genes.

1. Acetyl-CoAD-glucosamine-1-phosphate N-acetyltransferase, EC 2.3.1.157
   Acetyl-CoA + alpha-D-Glucosamine1-phosphate => CoA + H + N-Acetyl-alpha-D-glucosamine1-phosphate  (cytosol)
   Genes: RPA2659

2. UTPN-acetyl-alpha-D-glucosamine-1-phosphate uridylyltransferase, EC 2.7.7.23
   H + N-Acetyl-alpha-D-glucosamine1-phosphate + UTP <=> Diphosphate + UDP-N-acetyl-D-glucosamine  (cytosol)
   Genes: RPA2659

3. PhosphoenolpyruvateUDP-N-acetyl-D-glucosamine, EC 2.5.1.7
   Phosphoenolpyruvate + UDP-N-acetyl-D-glucosamine <=> Orthophosphate + UDP-N-acetyl-3-(1-carboxyvinyl)-D-glucosamine  (cytosol)
   Genes: RPA4533

4. UDP-N-acetylmuramateNADP+ oxidoreductase, EC 1.1.1.158
   H + NADPH + UDP-N-acetyl-3-(1-carboxyvinyl)-D-glucosamine => NADP + UDP-N-acetylmuramate  (cytosol)
   Genes: RPA3528

5. UDP-N-acetyl-D-glucosamine 4-epimerase, EC 5.1.3.7, 5.1.3.2
   UDP-N-acetyl-D-glucosamine <=> UDP-N-acetyl-alpha-D-galactosamine  (cytosol)
   Genes: (RPA0173) or (RPA3980) or (RPA3990) or (RPA4528)

6. D-Glucosamine 1-phosphate 1,6-phosphomutase, EC 5.4.2.10
   alpha-D-Glucosamine1-phosphate <=> D-Glucosamine6-phosphate  (cytosol)
   Genes: RPA4318

Subsystem: Aminosugars metabolism